Toluene degradation - Enterobacter lignolyticus G5
KEGG pathway kle00623
Organism: Enterobacter lignolyticus G5 (Prokaryotes > Bacteria > Enterobacteria > Pluralibacter)
Genes are placed on KEGG's reference pathway by orthology. The organism may not use every step.
Class: Metabolism > Xenobiotics biodegradation and metabolism

## Reactions
3-Chloro-2-methyldienelactone => 3-Chloro-2-methylmaleylacetate. 3-Chloro-2-methyldienelactone + H2O <=> 3-Chloro-2-methylmaleylacetate (R09220, EC 3.1.1.45). Catalysed by carboxymethylenebutenolidase: AO703_00860.
2-Chloro-5-methyl-cis-dienelactone => 2-Chloro-5-methylmaleylacetate. 2-Chloro-5-methyl-cis-dienelactone + H2O <=> 2-Chloro-5-methylmaleylacetate (R09222, EC 3.1.1.45). Catalysed by carboxymethylenebutenolidase: AO703_00860.
